A KEGG organism pathway
Organism: Escherichia coli O157:H7 Xuzhou21 (EHEC) (Prokaryotes > Bacteria > Enterobacteria > Escherichia)
The steps and any description are KEGG's general ones. This genome's genes are matched to them by orthology.

## Reaction sequence 1 (genes listed for only part of it)
(1) D-Glucose 1-phosphate => dTDP-glucose. dTTP + D-Glucose 1-phosphate <=> Diphosphate + dTDP-glucose (R02328, EC 2.7.7.24). Catalysed by glucose-1-phosphate thymidylyltransferase: CDCO157_4459.
(2) dTDP-glucose => dTDP-4-oxo-6-deoxy-D-glucose. dTDP-glucose <=> dTDP-4-oxo-6-deoxy-D-glucose + H2O (R06513, EC 4.2.1.46). Catalysed by dTDP-glucose 4,6-dehydratase: CDCO157_4458.
(3) dTDP-4-oxo-6-deoxy-D-glucose => dTDP-4-dehydro-beta-L-rhamnose. Reaction R06514. No gene is listed for this step.
(4) dTDP-4-dehydro-beta-L-rhamnose => dTDP-L-rhamnose. Reaction R02777. No gene is listed for this step.

## Further reactions
* D-Glucose 1-phosphate <=> D-Glucose 6-phosphate (R08639, EC 5.4.2.2). Catalysed by phosphoglucomutase: CDCO157_0699.
* 1D-myo-Inositol 3-phosphate => myo-Inositol. 1D-myo-Inositol 3-phosphate + H2O <=> myo-Inositol + Orthophosphate (R01187, EC 3.1.3.25). Catalysed by myo-inositol-1(or 4)-monophosphatase: CDCO157_3166.
* D-Glucose => D-Glucose 6-phosphate. ATP + D-Glucose <=> ADP + D-Glucose 6-phosphate (R00299, EC 2.7.1.2). Catalysed by glucokinase: glk (CDCO157_3032).

Name of this pathway: Streptomycin biosynthesis - Escherichia coli O157:H7 Xuzhou21 (EHEC)
KEGG pathway elx00521
Class: Metabolism > Biosynthesis of other secondary metabolites
